AGORA2 Salmonella enterica subsp enterica serovar Montevideo str CT 02035278: Pyrimidine synthesis
Organism: Salmonella enterica subsp enterica serovar Montevideo str CT 02035278
23 reactions and 17 genes.

- 2 ATP + L-glutamine + H2O + Bicarbonate -> 2 ADP + Carbamoyl phosphate + L-glutamate + 2 H+ + phosphate in the cytosol. Carbamoyl-Phosphate Synthase (Glutamine-Hydrolysing) (EC 6.3.5.5), encoded by 984240.3.768_4.peg or 984240.3.769_1.peg.
- L-aspartate + Carbamoyl phosphate -> N-Carbamoyl-L-aspartate + H+ + phosphate in the cytosol. aspartate carbamoyltransferase (EC 2.1.3.2), encoded by 984240.3.3981_5.peg.
- (S)-dihydroorotate + H2O <-> N-Carbamoyl-L-aspartate + H+ in the cytosol. Dihydroorotase (EC 3.5.2.3), encoded by 984240.3.2195_6.peg.
- ATP + L-glutamine + H2O + UTP -> ADP + CTP + L-glutamate + 2 H+ + phosphate in the cytosol. CTP Synthase (Glutamine) (EC 6.3.4.2), encoded by 984240.3.1981_19.peg.
- (S)-dihydroorotate + Ubiquinone-8 -> Orotate + Ubiquinol-8 in the cytosol. dihydoorotic acid dehydrogenase (quinone8) (EC 1.3.5.2), encoded by 984240.3.2470_12.peg.
- Orotate + 5-Phospho-alpha-D-ribose 1-diphosphate -> Orotidine 5-phosphate + Diphosphate in the cytosol. Orotidine-5-phosphate pyrophosphate phosphoribosyltransferase (EC 2.4.2.10), encoded by 984240.3.2762_13.peg.
- H+ + Orotidine 5-phosphate -> CO2 + UMP in the cytosol. Orotidine-5-Phosphate Decarboxylase (EC 4.1.1.23), encoded by 984240.3.1632_14.peg.
- (S)-dihydroorotate + Menaquinone 8 -> Menaquinol 8 + Orotate in the cytosol. dihydroorotic acid (menaquinone-8) (EC 1.3.5.2), encoded by 984240.3.2470_12.peg.
- ATP + Uridine -> ADP + H+ + UMP in the cytosol. Uridine Kinase (ATP:Uridine) (EC 2.7.1.213, 2.7.1.48), encoded by SEEM5278_RS35170.
- Cytidine + dCTP -> CMP + dCDP + H+ in the cytosol. cytidine kinase (dCTP:Cytidine) (EC 2.7.1.48), encoded by SEEM5278_RS35170.
- Cytidine + dUTP -> CMP + dUDP + H+ in the cytosol. cytidine kinase (dUTP:Cytidine) (EC 2.7.1.48), encoded by SEEM5278_RS35170.
- Cytidine + dATP -> CMP + dADP + H+ in the cytosol. cytidine kinase (dATP:Cytidine) (EC 2.7.1.48), encoded by SEEM5278_RS35170.
- Cytidine + dGTP -> CMP + dGDP + H+ in the cytosol. cytidine kinase (dGTP:Cytidine) (EC 2.7.1.48), encoded by SEEM5278_RS35170.
- Cytidine + dTTP -> CMP + dTDP + H+ in the cytosol. cytidine kinase (dTTP:Cytidine) (EC 2.7.1.48), encoded by SEEM5278_RS35170.
- GTP + Uridine -> GDP + H+ + UMP in the cytosol. uridine kinase (GTP:Uridine) (EC 2.7.1.48), encoded by SEEM5278_RS35170.
- ITP(3-) + Uridine -> H+ + IDP(3-) + UMP in the cytosol. uridine kinase (ITP:Uridine) (EC 2.7.1.48), encoded by SEEM5278_RS35170.
- Uridine + UTP -> H+ + UDP + UMP in the cytosol. uridine kinase (UTP:Uridine) (EC 2.7.1.48), encoded by SEEM5278_RS35170.
- dCTP + Uridine -> dCDP + H+ + UMP in the cytosol. uridine kinase (dCTP:Uridine) (EC 2.7.1.48), encoded by SEEM5278_RS35170.
- dUTP + Uridine -> dUDP + H+ + UMP in the cytosol. uridine kinase (dUTP:Uridine) (EC 2.7.1.48), encoded by SEEM5278_RS35170.
- dATP + Uridine -> dADP + H+ + UMP in the cytosol. uridine kinase (dATP:Uridine) (EC 2.7.1.48), encoded by SEEM5278_RS35170.
- dGTP + Uridine -> dGDP + H+ + UMP in the cytosol. uridine kinase (dGTP:Uridine) (EC 2.7.1.48), encoded by SEEM5278_RS35170.
- dTTP + Uridine -> dTDP + H+ + UMP in the cytosol. uridine kinase (dTTP:Uridine) (EC 2.7.1.48), encoded by SEEM5278_RS35170.
- alpha-D-Ribose 5-phosphate + uracil <-> H2O + Pseudouridine 5-phosphate in the cytosol. yUMP synthetase (EC 4.2.1.70), encoded by (SEEM5278_RS26495 and SEEM5278_RS30900) or (SEEM5278_RS32890 and SEEM5278_RS28570 and SEEM5278_RS44645 and SEEM5278_RS35375 and SEEM5278_RS36780 and SEEM5278_RS29015).

Genes: 984240.3.3981_5.peg, 984240.3.768_4.peg, 984240.3.769_1.peg, 984240.3.1981_19.peg, 984240.3.2470_12.peg, 984240.3.2195_6.peg, 984240.3.1632_14.peg, 984240.3.2762_13.peg, SEEM5278_RS35170, SEEM5278_RS26495, SEEM5278_RS30900, SEEM5278_RS32890, SEEM5278_RS28570, SEEM5278_RS44645, SEEM5278_RS35375, SEEM5278_RS36780, SEEM5278_RS29015